output_orthofinder_from_ec042 (PaulineGHG/aucomana): enterobactin biosynthesis
Organism: an organism or community that the file does not name
8 reactions and 3 genes.

1. enterobactin synthetase (DHBAMPLIG-RXN)
   ATP + 2,3-dihydroxybenzoate + H+ -> (2,3-dihydroxybenzoyl)adenylate + diphosphate  (cytosol)
   Genes: (ECIAI1_0570) or (ECIAI1_0578)

2. enterobactin synthetase (RXN0-6442)
   (2,3-dihydroxybenzoyl)adenylate + a holo-[EntB aryl-carrier protein] -> a 2,3-dihydroxybenzoyl-[EntB aryl-carrier protein] + AMP + H+  (cytosol)
   Genes: (ECIAI1_0570) or (ECIAI1_0578)

3. enterobactin synthetase component F (RXN-15891)
   a 2,3-dihydroxybenzoyl-[EntB aryl-carrier protein] + a seryl-[EntF L-seryl-carrier protein] -> a holo-[EntB aryl-carrier protein] + an N-(2,3-dihydroxybenzoyl)-seryl-[EntF L-seryl-carrier protein] + H+  (cytosol)
   Genes: ECIAI1_0570

4. enterobactin synthetase component F (ENTG-RXN)
   3 an N-(2,3-dihydroxybenzoyl)-seryl-[EntF L-seryl-carrier protein] -> enterobactin + 3 a holo-[EntF L-seryl-carrier protein]  (cytosol)
   Genes: ECIAI1_0570

5. enterobactin synthetase component F (RXN-15890)
   a holo-[EntF L-seryl-carrier protein] + (L-seryl)adenylate -> a seryl-[EntF L-seryl-carrier protein] + AMP + H+  (cytosol)
   Genes: ECIAI1_0570

6. holo-[acyl-carrier-protein] synthase (ENTDB-RXN)
   an apo-[EntB aryl-carrier protein] + CoA -> a holo-[EntB aryl-carrier protein] + adenosine 3',5'-bisphosphate + H+  (cytosol)
   Genes: ECIAI1_2674

7. enterobactin synthetase component F (ENTF-RXN)
   L-serine + ATP + H+ -> (L-seryl)adenylate + diphosphate  (cytosol)
   Genes: ECIAI1_0570

8. holo-[acyl-carrier-protein] synthase (RXN-15889)
   an apo-[EntF L-seryl-carrier protein] + CoA -> a holo-[EntF L-seryl-carrier protein] + adenosine 3',5'-bisphosphate + H+  (cytosol)
   Genes: ECIAI1_2674